De Novo Triacylglycerol Biosynthesis TG(i-21:0/18:0/i-14:0) (SMP0111381, PW112424)

Organism: Bos taurus
Category: Metabolic

Description:
A triglyceride (TG, triacylglycerol, TAG, or triacylglyceride) is an ester derived from glycerol and three fatty acids. Triglycerides are the main constituents of body fat in humans and other animals, as well as vegetable fat. They are also present in the blood to enable the bidirectional transference of adipose fat and blood glucose from the liver, and are a major component of human skin oils (Wikipedia). De novo biosynthesis of triglycerides is also known as the phosphatidic acid pathway, and it is mainly associated with the liver and adipose tissue. All membrane-localized enzymes are coloured dark green in the image. First, dihydroxyacetone phosphate (or glycerone phosphate) from glycolysis is used by the cytosolic enzyme glycerol-3-phosphate dehydrogenase [NAD(+)] to synthesize sn-glycerol 3-phosphate. Second, the mitochondrial outer membrane enzyme glycerol-3-phosphate acyltransferase esterifies an acyl-group to the sn-1 position of sn-glycerol 3-phosphate to form 1-acyl-sn-glycerol 3-phosphate (lysophosphatidic acid or LPA). The next three steps are localized to the endoplasmic reticulum membrane. The enzyme 1-acyl-sn-glycerol-3-phosphate acyltransferase converts LPA into phosphatidic acid (1,2-diacyl-sn-glycerol 3-phosphate) by esterifying an acyl-group to the sn-2 position of the glycerol backbone. Next, magnesium-dependent phosphatidate phosphatase catalyzes the conversion of phosphatidic acid into diacylglycerol. Last, the enzyme diacylglycerol O-acyltransferase synthesizes triacylglycerol from diacylglycerol and a fatty acyl-CoA.

Proteins:
Glycerol-3-phosphate dehydrogenase [NAD(+)], cytoplasmic (GPD1, Q5EA88); Dihydroxyacetone phosphate acyltransferase (GNPAT, A4IF87); Lipin 1 (LPIN1, E1BPE8); Diacylglycerol O-acyltransferase 1 (DGAT1, Q8MK44); 1-acyl-sn-glycerol-3-phosphate acyltransferase alpha (AGPAT1, Q95JH2)

Metabolites:
Coenzyme A; DG(i-21:0/18:0/0:0); Dihydroxyacetone phosphate; Glycerol 3-phosphate; Hydrogen Ion; Isoheneicosanoyl-CoA; Isotetradecanoyl-CoA; LPA(i-21:0/0:0); NAD; NADH; PA(i-21:0/18:0); Phosphate; Stearoyl-CoA; TG(i-21:0/18:0/i-14:0); Water

Reactions and transport:
1. NADH + Dihydroxyacetone phosphate + Hydrogen Ion => NAD + Glycerol 3-phosphate; catalysed by Glycerol-3-phosphate dehydrogenase [NAD(+)], cytoplasmic (GPD1)
2. Isoheneicosanoyl-CoA + Glycerol 3-phosphate => Coenzyme A + LPA(i-21:0/0:0); catalysed by Dihydroxyacetone phosphate acyltransferase (GNPAT)
3. Transport: LPA(i-21:0/0:0) [Mitochondrial Outer Membrane] => LPA(i-21:0/0:0) [Endoplasmic Reticulum Membrane]
4. Stearoyl-CoA + LPA(i-21:0/0:0) => Coenzyme A + PA(i-21:0/18:0); catalysed by 1-acyl-sn-glycerol-3-phosphate acyltransferase alpha (AGPAT1)
5. Water + PA(i-21:0/18:0) => DG(i-21:0/18:0/0:0) + Phosphate; catalysed by Lipin 1 (LPIN1)
6. DG(i-21:0/18:0/0:0) + Isotetradecanoyl-CoA => Coenzyme A + TG(i-21:0/18:0/i-14:0); catalysed by Diacylglycerol O-acyltransferase 1 (DGAT1)

Linked pathways:
Glycolysis via Dihydroxyacetone phosphate